AGORA2 Pseudomonas putida GB 1, a genome-scale metabolic model of Pseudomonas putida GB 1: subsystems with one or two reactions
Reactions are grouped by the subsystem they have in other AGORA2 strains.

- 1-Hydroxy-2-naphthoate + 2 proton + Nicotinamide adenine dinucleotide - reduced + O2 => 1,2-Naphthalenediol + Carbon dioxide + Water + Nicotinamide adenine dinucleotide in the cytoplasm. Salicylate hydroxylase (EC 1.14.13.1), encoded by PPUTGB1_RS18135 or PPUTGB1_RS18100.
- proton + Nicotinamide adenine dinucleotide - reduced + O2 + Salicylic acid, o-Hydroxybenzoic acid => Catechol + Carbon dioxide + Water + Nicotinamide adenine dinucleotide in the cytoplasm. salicylate,NADH:oxygen oxidoreductase (1-hydroxylating, decarboxylating) (EC 1.14.13.1), encoded by PPUTGB1_RS18100 or PPUTGB1_RS18135.
Subsystem: Polycyclic aromatic hydrocarbon degradation

- 3-hydroxypropanoyl-CoA(4-) <=> Water + acryloyl-CoA(4-) in the cytoplasm. 3-Hydroxypropionyl-CoA hydro-lyase, encoded by PPUTGB1_RS22250 or PPUTGB1_RS11150 or PPUTGB1_RS08605 or PPUTGB1_RS11120.
Subsystem: Carbon fixation pathways in prokaryotes

- (2-Aminoethyl)phosphonate + Pyruvate => L-alanine + Phosphonoacetaldehyde in the cytoplasm. 2 aminoethylphosphonate pyruvate transaminase (EC 2.6.1.37), encoded by PPUTGB1_RS09380.
Subsystem: Phosphonate and phosphinate metabolism

- Benzamide + Water => benzoate + Ammonium in the cytoplasm. Acylamide aminohydrolase (EC 3.5.1.4), encoded by PPUTGB1_RS13190 or PPUTGB1_RS02070 or PPUTGB1_RS04635 or PPUTGB1_RS21535.
Subsystem: Aminobenzoate degradation

- Benzamide [extracellular] <=> Benzamide [periplasm]. Benzamide diffusion extracellular to periplasm, no gene assigned.
- proton + Indolepyruvate <=> Carbon dioxide + indol-3-ylacetaldehyde in the cytoplasm. Indole-3-pyruvate decarboxylase (EC 4.1.1.43, 4.1.1.74), encoded by PPUTGB1_RS17020.
Subsystem: Transport, extracellular

- dTTP + D-Glucose 1-phosphate + proton => dTDP-glucose(2-) + Diphosphate in the cytoplasm. Glucose-1-Phosphate Thymidylyltransferase (EC 2.7.7.24), encoded by PPUTGB1_RS07070.
- dTDP-glucose(2-) => dTDP-4-dehydro-6-deoxy-alpha-D-glucose(2-) + Water in the cytoplasm. DTDPglucose 4, 6-Dehydratase (EC 4.2.1.46), encoded by PPUTGB1_RS07060 or PPUTGB1_RS14460.
Subsystem: Nucleotide sugar metabolism

- D-Glucose 1-phosphate + proton + UTP <=> Diphosphate + UDPglucose in the cytoplasm. UTP-Glucose-1-Phosphate Uridylyltransferase (EC 2.7.7.9), encoded by PPUTGB1_RS17880.
- UDPglucose <=> UDP-D-galactose(2-) in the cytoplasm. UDPglucose 4-Epimerase (EC 5.1.3.2), encoded by PPUTGB1_RS13875 or PPUTGB1_RS02790 or PPUTGB1_RS07045.
Subsystem: Galactose metabolism

- L-Glutamyl-tRNA(Glu) + proton + Nicotinamide adenine dinucleotide phosphate - reduced => L-Glutamate 1-semialdehyde + Nicotinamide adenine dinucleotide phosphate + tRNA (Glu) in the cytoplasm. glutamyl-tRNA reductase (EC 1.2.1.70), encoded by PPUTGB1_RS03985.
- ATP + L-glutamate + tRNA (Glu) => AMP + L-Glutamyl-tRNA(Glu) + Diphosphate in the cytoplasm. Glutamyl-tRNA synthetase (EC 6.1.1.17), encoded by PPUTGB1_RS07730.
Subsystem: tRNA Charging

- Carbon dioxide + Water <=> proton + Bicarbonate in the cytoplasm. Carboxylic Acid Dissociation (EC 4.2.1.1), encoded by PPUTGB1_RS00565.
Subsystem: Miscellaneous

- Water + selenomethionine <=> 2-Oxobutanoate + Methaneselenol + Ammonium in the cytoplasm. Cystathionine Gamma-Lyase (EC 4.4.1.1), encoded by 76869.5.4142.peg.
- ATP + Water + Selenide => AMP + hydrogenphosphate + Selenophosphate in the cytoplasm. Selenophosphate Synthase (EC 2.7.9.3), encoded by PPUTGB1_RS04440.
Subsystem: Selenoamino acid metabolism

- Water + Isochorismate => 2,3-Dihydro-2,3-dihydroxybenzoate + Pyruvate in the cytoplasm. isochorismatase (EC 3.3.2.1), encoded by PPUTGB1_RS09490 or PPUTGB1_RS07175 or PPUTGB1_RS10800.
Subsystem: Biosynthesis of siderophore group nonribosomal peptides

- Water + Phosphonoacetaldehyde => Acetaldehyde + hydrogenphosphate in the cytoplasm. phosphonoacetaldehyde hydrolase (EC 3.11.1.1), encoded by PPUTGB1_RS09375 or PPUTGB1_RS16505.
Subsystem: Aminophosphonate metabolism

- Water + Diphosphate => proton + 2 hydrogenphosphate in the cytoplasm. Inorganic Diphosphatase (EC 3.6.1.1), encoded by PPUTGB1_RS02975.
Subsystem: Oxidative phosphorylation

- ATP + Lipoate <=> lipoyl-AMP(1-) + Diphosphate in the cytoplasm. RE1944 (EC 2.3.1.65), encoded by PPUTGB1_RS02290.
Subsystem: Lipoate metabolism